Tyrosine, Tryptophan, and Phenylalanine Metabolism in Achromobacter xylosoxidans
Subsystem of Achromobacter xylosoxidans GCA_001707475.1 (cristalzucsd/Achromobacter_xylosoxidans), a genome-scale metabolic model of Achromobacter xylosoxidans. It holds 22 reactions and 41 genes.
The model file names no subsystems; reactions are grouped by the subsystem or pathway that their identifiers have in BiGG, VMH, KEGG or MetaCyc, so a group may be only a fragment of its pathway.

1. 3-deoxy-D-arabino-heptulosonate 7-phosphate synthetase, EC 2.5.1.54
   Phosphoenolpyruvate + D-Erythrose 4-phosphate + H2O -> Phosphate + 2-Dehydro-3-deoxy-D-arabino-heptonate 7-phosphate  (cytoplasm)
   Genes: G_OCZ99925__46__1 or G_OCZ69194__46__1

2. 3-dehydroquinate synthase, EC 4.2.3.4
   2-Dehydro-3-deoxy-D-arabino-heptonate 7-phosphate -> Phosphate + 3-Dehydroquinate  (cytoplasm)
   Genes: G_OCZ92361__46__1

3. 3-dehydroquinate dehydratase, irreversible, EC 4.2.1.10
   3-Dehydroquinate -> 3-Dehydroshikimate + H2O  (cytoplasm)
   Genes: G_OCZ73501__46__1

4. Shikimate dehydrogenase, EC 1.1.1.25, 1.1.1.282
   H+ + 3-Dehydroshikimate + NADPH <-> Shikimate + NADP+  (cytoplasm)
   Genes: G_OCZ73511__46__1 or G_OCZ73511__46__1 or G_OCZ85345__46__1 or G_OCZ92140__46__1

5. Shikimate kinase, EC 2.7.1.71
   Shikimate + ATP -> H+ + ADP + Shikimate 5-phosphate  (cytoplasm)
   Genes: G_OCZ92362__46__1

6. 3-phosphoshikimate 1-carboxyvinyltransferase, EC 2.5.1.19
   Phosphoenolpyruvate + Shikimate 5-phosphate <-> Phosphate + 5-O-(1-Carboxyvinyl)-3-phosphoshikimate  (cytoplasm)
   Genes: G_ODA01849__46__1

7. Chorismate synthase, EC 4.2.3.5
   5-O-(1-Carboxyvinyl)-3-phosphoshikimate -> Phosphate + Chorismate  (cytoplasm)
   Genes: G_ODA14842__46__1

8. Anthranilate synthase, EC 4.1.3.27
   Chorismate + L-Glutamine -> H+ + L-Glutamate + Anthranilate + Pyruvate  (cytoplasm)
   Genes: G_OCZ94910__46__1 and (G_OCZ94890__46__1 or G_OCZ94890__46__1 or G_OCZ94890__46__1)

9. Anthranilate phosphoribosyltransferase, EC 2.4.2.18
   Anthranilate + 5-Phospho-alpha-D-ribose 1-diphosphate -> N-(5-Phospho-D-ribosyl)anthranilate + Diphosphate  (cytoplasm)
   Genes: G_OCZ94889__46__1

10. Phosphoribosylanthranilate isomerase (irreversible), EC 5.3.1.24
   N-(5-Phospho-D-ribosyl)anthranilate -> 1-(2-Carboxyphenylamino)-1-deoxy-D-ribulose 5-phosphate  (cytoplasm)
   Genes: G_OCZ81842__46__1 or G_OCZ81842__46__1

11. Indole-3-glycerol-phosphate synthase, EC 4.1.1.48
   H+ + 1-(2-Carboxyphenylamino)-1-deoxy-D-ribulose 5-phosphate -> C'-(3-Indolyl)-glycerol 3-phosphate + H2O + CO2  (cytoplasm)
   Genes: G_OCZ94888__46__1

12. Tryptophan synthase (indoleglycerol phosphate), EC 4.1.2.8, 4.2.1.20
   C'-(3-Indolyl)-glycerol 3-phosphate -> Glyceraldehyde 3-phosphate + Indole  (cytoplasm)
   Genes: (G_OCZ97647__46__1 or G_OCZ63774__46__1) and (G_OCZ63765__46__1 or G_OCZ97648__46__1)

13. Tryptophanase (L-tryptophan), EC 4.1.99.1
   L-Tryptophan + H2O <-> Ammonium + Indole + Pyruvate  (cytoplasm)
   Genes: G_OCZ99813__46__1

14. Tryptophan synthase (indole), EC 4.2.1.122, 4.2.1.20
   L-Serine + Indole -> L-Tryptophan + H2O  (cytoplasm)
   Genes: (G_OCZ63774__46__1 or G_OCZ97647__46__1) and (G_OCZ63765__46__1 or G_OCZ97648__46__1)

15. Tryptophan synthase (indoleglycerol phosphate), EC 4.2.1.20
   L-Serine + C'-(3-Indolyl)-glycerol 3-phosphate -> Glyceraldehyde 3-phosphate + L-Tryptophan + H2O  (cytoplasm)
   Genes: (G_OCZ63774__46__1 or G_OCZ97647__46__1) and (G_OCZ63765__46__1 or G_OCZ97648__46__1)

16. Phenylalanine transaminase, EC 2.6.1.57, 2.6.1.5, 2.6.1.9, 2.6.1.1
   2-Oxoglutarate + L-Phenylalanine <-> Phenylpyruvate + L-Glutamate  (cytoplasm)
   Genes: G_ODA06854__46__1 or G_ODA07691__46__1 or G_OCZ93519__46__1 or G_OCZ73023__46__1 or G_OCZ86080__46__1 or G_ODA08342__46__1 or G_ODA08342__46__1 or G_ODA00242__46__1 or G_OCZ90606__46__1 or G_OCZ96038__46__1 or G_ODA01338__46__1 or G_OCZ84167__46__1 or G_OCZ84167__46__1 or G_OCZ70459__46__1 or G_OCZ92451__46__1 or G_ODA01851__46__1 or G_OCZ90584__46__1 or G_OCZ73418__46__1 or G_OCZ91090__46__1

17. Tyrosine transaminase, EC 2.6.1.57, 2.6.1.5, 2.6.1.9, 2.6.1.1
   2-Oxoglutarate + L-Tyrosine <-> 3-(4-Hydroxyphenyl)pyruvate + L-Glutamate  (cytoplasm)
   Genes: G_OCZ90584__46__1 or G_OCZ93498__46__1

18. Prephenate dehydratase, EC 4.2.1.91, 4.2.1.51
   H+ + Prephenate <-> Phenylpyruvate + H2O + CO2  (cytoplasm)
   Genes: G_OCZ68676__46__1

19. Chorismate mutase, EC 5.4.99.5
   Chorismate -> Prephenate  (cytoplasm)
   Genes: G_ODA01852__46__1

20. Prephenate dehydrogenase, EC 1.3.1.12
   NAD+ + Prephenate -> 3-(4-Hydroxyphenyl)pyruvate + NADH + CO2  (cytoplasm)
   Genes: G_ODA01850__46__1

21. Quinate dehydrogenase, EC 1.1.1.24, 1.1.1.282
   NAD+ + Quinate -> 2 H+ + 3-Dehydroquinate + NADH  (cytoplasm)
   Genes: G_OCZ92140__46__1

22. Quinate dehydrogenase (NADP)
   NADP+ + Quinate -> 2 H+ + 3-Dehydroquinate + NADPH  (cytoplasm)
   Genes: G_OCZ92140__46__1

Genes: G_OCZ73511__46__1, G_OCZ85345__46__1, G_OCZ92140__46__1, G_OCZ99813__46__1, G_OCZ63774__46__1, G_OCZ97647__46__1, G_OCZ63765__46__1, G_OCZ97648__46__1, G_ODA01849__46__1, G_OCZ94910__46__1, G_OCZ94890__46__1, G_OCZ94889__46__1, G_ODA14842__46__1, G_OCZ94888__46__1, G_OCZ73501__46__1, G_OCZ99925__46__1, G_OCZ69194__46__1, G_ODA06854__46__1, G_ODA07691__46__1, G_OCZ93519__46__1, G_OCZ73023__46__1, G_OCZ86080__46__1, G_ODA08342__46__1, G_ODA00242__46__1, G_OCZ90606__46__1, G_OCZ96038__46__1, G_ODA01338__46__1, G_OCZ84167__46__1, G_OCZ70459__46__1, G_OCZ92451__46__1, G_ODA01851__46__1, G_OCZ90584__46__1, G_OCZ73418__46__1, G_OCZ91090__46__1, G_ODA01850__46__1, G_OCZ81842__46__1, G_OCZ93498__46__1, G_OCZ92362__46__1, G_OCZ92361__46__1, G_ODA01852__46__1, G_OCZ68676__46__1